One subsystem of Lactobacillus plantarum strain Lp790 (Tjmoutinho/Lactobacillus), a genome-scale metabolic model of Lactiplantibacillus plantarum: 4 reactions and 9 genes.
The model file names no subsystems; reactions are grouped by the subsystem or pathway that their identifiers have in BiGG, VMH, KEGG or MetaCyc, so a group may be only a fragment of its pathway.

1. beta-D-Galactosyl-1,4-beta-D-glucosylceramide galactohydrolase, EC 3.2.1.23
   H2O + LacCer ⇌ Galactose + Glucocerebroside  (cytosol)
   Genes: 1590_._483_._peg_._2672 or 1590_._483_._peg_._332 or 1590_._483_._peg_._3602 or 1590_._483_._peg_._3603 or 1590_._483_._peg_._3604 or 1590_._483_._peg_._3605

2. beta-D-Galactosyl-1,4-beta-D-glucosylceramide galactohydrolase, EC 3.2.1.23
   H2O + LacCer ⇌ beta D-Galactose + Glucocerebroside  (cytosol)
   Genes: 1590_._483_._peg_._2672 or 1590_._483_._peg_._332 or 1590_._483_._peg_._3602 or 1590_._483_._peg_._3603 or 1590_._483_._peg_._3604 or 1590_._483_._peg_._3605

3. Sphingomyelin cholinephosphohydrolase, EC 3.1.4.12
   H2O + Sphingomyelin ⇌ H+ + Ceramide + Phosphocholine  (cytosol)
   Genes: 1590_._483_._peg_._988

4. CDPcholine:sphingosine cholinephosphotransferase, EC 2.7.8.10
   CDPcholine + Sphingoid ⇌ CMP + H+ + Sphingosyl-phosphocholine  (cytosol)
   Genes: 1590_._483_._peg_._2673 or 1590_._483_._peg_._2674

Genes: 1590_._483_._peg_._2672, 1590_._483_._peg_._332, 1590_._483_._peg_._3602, 1590_._483_._peg_._3603, 1590_._483_._peg_._3604, 1590_._483_._peg_._3605, 1590_._483_._peg_._988, 1590_._483_._peg_._2673, 1590_._483_._peg_._2674

Subsystem: Sphingolipid metabolism